Pathway: Biosynthesis of amino acids - Pelosinus fermentans
KEGG pathway pft01230
Organism: Pelosinus fermentans (Prokaryotes > Bacteria > other Bacillota > Pelosinus)
Derived from the reference map by orthology, which does not show that the pathway is active here.
Class: Pathway map

This map presents a modular architecture of the biosynthesis pathways of twenty amino acids, which may be viewed as consisting of the core part and its extensions. The core part is the KEGG module for conversion of three-carbon compounds from glyceraldehyde-3P to pyruvate, together with the pathways around serine and glycine. This KEGG module is the most conserved one in the KEGG MODULE database and is found in almost all the completely sequenced genomes. The extensions are the pathways containing the reaction modules RM001, RM033, RM032, and RM002 for biosynthesis of branched-chain amino acids (left) and basic amino acids (bottom), and the pathways for biosynthesis of histidine and aromatic amino acids (top right). It is interesting to note that the so-called essential amino acids that cannot be synthesized in human and other organisms generally appear in these extensions. Furthermore, the bottom extension of basic amino acids appears to be most divergent containing multiple pathways for lysine biosynthesis and multiple gene sets for arginine biosynthesis.

Valine/isoleucine biosynthesis, pyruvate => valine / 2-oxobutanoate => isoleucine (module M00019, complete in this genome)
(1) Pyruvate => (S)-2-Acetolactate. (S)-2-Acetolactate + CO2 <=> 2 Pyruvate (R00226, EC 2.2.1.6). Catalysed by acetolactate synthase I/II/III large subunit: JBW_00553, JBW_01161, JBW_01789; acetolactate synthase I/III small subunit: JBW_00549, JBW_01162.
(2) (S)-2-Acetolactate <=> 3-Hydroxy-3-methyl-2-oxobutanoic acid (R05071, EC 1.1.1.86). Catalysed by ketol-acid reductoisomerase: JBW_00550.
(3) 3-Hydroxy-3-methyl-2-oxobutanoic acid => (R)-2,3-Dihydroxy-3-methylbutanoate. (R)-2,3-Dihydroxy-3-methylbutanoate + NADP+ <=> 3-Hydroxy-3-methyl-2-oxobutanoic acid + NADPH + H+ (R04440, EC 1.1.1.86). Catalysed by ketol-acid reductoisomerase: JBW_00550.
* Alternative to steps 2-3: (S)-2-Acetolactate => (R)-2,3-Dihydroxy-3-methylbutanoate. (R)-2,3-Dihydroxy-3-methylbutanoate + NADP+ <=> (S)-2-Acetolactate + NADPH + H+ (R04439, EC 1.1.1.86). Catalysed by ketol-acid reductoisomerase: JBW_00550.
(4) (R)-2,3-Dihydroxy-3-methylbutanoate => 3-Methyl-2-oxobutanoic acid. (R)-2,3-Dihydroxy-3-methylbutanoate <=> 3-Methyl-2-oxobutanoic acid + H2O (R04441, EC 4.2.1.9). Catalysed by dihydroxy-acid dehydratase: JBW_00371, JBW_04259.
(5) 3-Methyl-2-oxobutanoic acid <=> L-Valine. L-Valine + 2-Oxoglutarate <=> 3-Methyl-2-oxobutanoic acid + L-Glutamate (R01214, EC 2.6.1.42). Catalysed by branched-chain amino acid aminotransferase: JBW_00931, JBW_01095, JBW_03827.
(6) New starting compound: 2-Oxobutanoate => (S)-2-Aceto-2-hydroxybutanoate. Pyruvate + 2-Oxobutanoate <=> (S)-2-Aceto-2-hydroxybutanoate + CO2 (R08648, EC 2.2.1.6). Catalysed by acetolactate synthase I/II/III large subunit: JBW_00553, JBW_01161, JBW_01789; acetolactate synthase I/III small subunit: JBW_00549, JBW_01162.
(7) (S)-2-Aceto-2-hydroxybutanoate <=> (R)-3-Hydroxy-3-methyl-2-oxopentanoate (R05069, EC 1.1.1.86). Catalysed by ketol-acid reductoisomerase: JBW_00550.
(8) (R)-3-Hydroxy-3-methyl-2-oxopentanoate => (R)-2,3-Dihydroxy-3-methylpentanoate. (R)-2,3-Dihydroxy-3-methylpentanoate + NADP+ <=> (R)-3-Hydroxy-3-methyl-2-oxopentanoate + NADPH + H+ (R05068, EC 1.1.1.86). Catalysed by ketol-acid reductoisomerase: JBW_00550.
(9) (R)-2,3-Dihydroxy-3-methylpentanoate => (S)-3-Methyl-2-oxopentanoic acid. (R)-2,3-Dihydroxy-3-methylpentanoate <=> (S)-3-Methyl-2-oxopentanoic acid + H2O (R05070, EC 4.2.1.9). Catalysed by dihydroxy-acid dehydratase: JBW_00371, JBW_04259.
(10) (S)-3-Methyl-2-oxopentanoic acid <=> L-Isoleucine. L-Isoleucine + 2-Oxoglutarate <=> (S)-3-Methyl-2-oxopentanoic acid + L-Glutamate (R02199, EC 2.6.1.42). Catalysed by branched-chain amino acid aminotransferase: JBW_00931, JBW_01095, JBW_03827.

Methionine biosynthesis, aspartate => homoserine => methionine (module M00017, complete in this genome)
(1) L-Aspartate => 4-Phospho-L-aspartate. ATP + L-Aspartate <=> ADP + 4-Phospho-L-aspartate (R00480, EC 2.7.2.4). Catalysed by aspartate kinase: JBW_02324, JBW_03477.
(2) 4-Phospho-L-aspartate => L-Aspartate 4-semialdehyde. L-Aspartate 4-semialdehyde + Orthophosphate + NADP+ <=> 4-Phospho-L-aspartate + NADPH + H+ (R02291, EC 1.2.1.11). Catalysed by aspartate-semialdehyde dehydrogenase: JBW_02325.
(3) L-Aspartate 4-semialdehyde => L-Homoserine. L-Homoserine + NAD+ <=> L-Aspartate 4-semialdehyde + NADH + H+ (R01773, EC 1.1.1.3). Catalysed by homoserine dehydrogenase: JBW_02376. Alternatively: L-Homoserine + NADP+ <=> L-Aspartate 4-semialdehyde + NADPH + H+ (R01775, EC 1.1.1.3). Catalysed by homoserine dehydrogenase: JBW_02376.
(4) L-Homoserine => O-Succinyl-L-homoserine. Succinyl-CoA + L-Homoserine <=> CoA + O-Succinyl-L-homoserine (R01777, EC 2.3.1.46). Catalysed by homoserine O-succinyltransferase/O-acetyltransferase: JBW_02892.
(5) O-Succinyl-L-homoserine => L-Cystathionine. O-Succinyl-L-homoserine + L-Cysteine <=> L-Cystathionine + Succinate (R03260, EC 2.5.1.48). Catalysed by cystathionine gamma-synthase: JBW_01177, JBW_02931.
(6) From the product of step 3: L-Homoserine => O-Phospho-L-homoserine. ATP + L-Homoserine <=> ADP + O-Phospho-L-homoserine (R01771, EC 2.7.1.39). Catalysed by homoserine kinase: JBW_02375.
(7) O-Phospho-L-homoserine => L-Cystathionine. Reaction R13363. No gene is listed for this step.
(8) L-Cystathionine => L-Homocysteine. L-Cystathionine + H2O <=> L-Homocysteine + Ammonia + Pyruvate (R01286, EC 4.4.1.13). Catalysed by cysteine-S-conjugate beta-lyase: JBW_02930, JBW_03544; cysteine-S-conjugate beta-lyase: JBW_01860, JBW_03654.
(9) L-Homocysteine => L-Methionine. 5-Methyltetrahydrofolate + L-Homocysteine <=> Tetrahydrofolate + L-Methionine (R00946, EC 2.1.1.13). Catalysed by 5-methyltetrahydrofolate--homocysteine methyltransferase: JBW_04762.

Lysine biosynthesis, DAP aminotransferase pathway, aspartate => lysine (module M00527, complete in this genome)
(1) L-Aspartate => 4-Phospho-L-aspartate. Reaction R00480 (JBW_02324, JBW_03477), as in step 1 of module M00017.
(2) 4-Phospho-L-aspartate => L-Aspartate 4-semialdehyde. Reaction R02291 (JBW_02325), as in step 2 of module M00017.
(3) L-Aspartate 4-semialdehyde => (2S,4S)-4-Hydroxy-2,3,4,5-tetrahydrodipicolinate. L-Aspartate 4-semialdehyde + Pyruvate <=> (2S,4S)-4-Hydroxy-2,3,4,5-tetrahydrodipicolinate + H2O (R10147, EC 4.3.3.7). Catalysed by 4-hydroxy-tetrahydrodipicolinate synthase: JBW_02323, JBW_03124, JBW_04300, JBW_04474, JBW_04480, JBW_04511.
(4) (2S,4S)-4-Hydroxy-2,3,4,5-tetrahydrodipicolinate => 2,3,4,5-Tetrahydrodipicolinate. 2,3,4,5-Tetrahydrodipicolinate + NAD+ + H2O <=> (2S,4S)-4-Hydroxy-2,3,4,5-tetrahydrodipicolinate + NADH + H+ (R04198, EC 1.17.1.8). Catalysed by 4-hydroxy-tetrahydrodipicolinate reductase: JBW_00811, JBW_02326, JBW_04638. Alternatively: 2,3,4,5-Tetrahydrodipicolinate + NADP+ + H2O <=> (2S,4S)-4-Hydroxy-2,3,4,5-tetrahydrodipicolinate + NADPH + H+ (R04199, EC 1.17.1.8). Catalysed by 4-hydroxy-tetrahydrodipicolinate reductase: JBW_00811, JBW_02326, JBW_04638.
(5) 2,3,4,5-Tetrahydrodipicolinate => LL-2,6-Diaminoheptanedioate. LL-2,6-Diaminoheptanedioate + 2-Oxoglutarate <=> 2,3,4,5-Tetrahydrodipicolinate + L-Glutamate + H2O (R07613, EC 2.6.1.83). Catalysed by LL-diaminopimelate aminotransferase: JBW_01008, JBW_03147, JBW_04450.
(6) LL-2,6-Diaminoheptanedioate <=> meso-2,6-Diaminoheptanedioate (R02735, EC 5.1.1.7). Catalysed by diaminopimelate epimerase: JBW_02067.
(7) meso-2,6-Diaminoheptanedioate => L-Lysine. meso-2,6-Diaminoheptanedioate <=> L-Lysine + CO2 (R00451, EC 4.1.1.20). Catalysed by diaminopimelate decarboxylase: JBW_01250, JBW_03456.

Histidine biosynthesis, PRPP => histidine (module M00026, complete in this genome)
(1) 5-Phospho-alpha-D-ribose 1-diphosphate => 1-(5-Phospho-D-ribosyl)-ATP. 1-(5-Phospho-D-ribosyl)-ATP + Diphosphate <=> ATP + 5-Phospho-alpha-D-ribose 1-diphosphate (R01071, EC 2.4.2.17). Catalysed by ATP phosphoribosyltransferase: JBW_02915; ATP phosphoribosyltransferase regulatory subunit: JBW_02918.
(2) 1-(5-Phospho-D-ribosyl)-ATP => Phosphoribosyl-AMP. 1-(5-Phospho-D-ribosyl)-ATP + H2O <=> Phosphoribosyl-AMP + Diphosphate (R04035, EC 3.6.1.31). Catalysed by phosphoribosyl-AMP cyclohydrolase / phosphoribosyl-ATP pyrophosphohydrolase: JBW_02908.
(3) Phosphoribosyl-AMP => 5-(5-Phospho-D-ribosylaminoformimino)-1-(5-phosphoribosyl)-imidazole-4-carboxamide. Phosphoribosyl-AMP + H2O <=> 5-(5-Phospho-D-ribosylaminoformimino)-1-(5-phosphoribosyl)-imidazole-4-carboxamide (R04037, EC 3.5.4.19). Catalysed by phosphoribosyl-AMP cyclohydrolase / phosphoribosyl-ATP pyrophosphohydrolase: JBW_02908.
(4) 5-(5-Phospho-D-ribosylaminoformimino)-1-(5-phosphoribosyl)-imidazole-4-carboxamide <=> N-(5'-Phospho-D-1'-ribulosylformimino)-5-amino-1-(5''-phospho-D-ribosyl)-4-imidazolecarboxamide (R04640, EC 5.3.1.16). Catalysed by phosphoribosylformimino-5-aminoimidazole carboxamide ribotide isomerase: JBW_02910.
(5) N-(5'-Phospho-D-1'-ribulosylformimino)-5-amino-1-(5''-phospho-D-ribosyl)-4-imidazolecarboxamide => D-erythro-1-(Imidazol-4-yl)glycerol 3-phosphate. N-(5'-Phospho-D-1'-ribulosylformimino)-5-amino-1-(5''-phospho-D-ribosyl)-4-imidazolecarboxamide + L-Glutamine <=> D-erythro-1-(Imidazol-4-yl)glycerol 3-phosphate + 1-(5'-Phosphoribosyl)-5-amino-4-imidazolecarboxamide + L-Glutamate (R04558, EC 4.3.2.10). Catalysed by imidazole glycerol-phosphate synthase subunit HisF: JBW_02909; imidazole glycerol-phosphate synthase subunit HisH: JBW_02911.
(6) D-erythro-1-(Imidazol-4-yl)glycerol 3-phosphate => 3-(Imidazol-4-yl)-2-oxopropyl phosphate. D-erythro-1-(Imidazol-4-yl)glycerol 3-phosphate <=> 3-(Imidazol-4-yl)-2-oxopropyl phosphate + H2O (R03457, EC 4.2.1.19). Catalysed by imidazoleglycerol-phosphate dehydratase: JBW_02912.
(7) 3-(Imidazol-4-yl)-2-oxopropyl phosphate => L-Histidinol phosphate. L-Histidinol phosphate + 2-Oxoglutarate <=> 3-(Imidazol-4-yl)-2-oxopropyl phosphate + L-Glutamate (R03243, EC 2.6.1.9). Catalysed by histidinol-phosphate aminotransferase: JBW_02913.
(8) L-Histidinol phosphate => L-Histidinol. L-Histidinol phosphate + H2O <=> L-Histidinol + Orthophosphate (R03013, EC 3.1.3.15). Catalysed by histidinol-phosphatase (PHP family): JBW_02924.
(9) L-Histidinol => L-Histidinal. L-Histidinol + NAD+ <=> L-Histidinal + NADH + H+ (R03012, EC 1.1.1.23). Catalysed by histidinol dehydrogenase: JBW_02914.
(10) L-Histidinal => L-Histidine. L-Histidinal + H2O + NAD+ <=> L-Histidine + NADH + H+ (R01163, EC 1.1.1.23). Catalysed by histidinol dehydrogenase: JBW_02914.

Tryptophan biosynthesis, chorismate => tryptophan (module M00023, complete in this genome)
(1) Chorismate => Anthranilate. Chorismate + Ammonia <=> Anthranilate + Pyruvate + H2O (R00985, EC 4.1.3.27). Catalysed by anthranilate synthase component I: JBW_01810; anthranilate synthase component II: JBW_01811. Alternatively: Chorismate + L-Glutamine <=> Anthranilate + Pyruvate + L-Glutamate (R00986, EC 4.1.3.27). Catalysed by anthranilate synthase component I: JBW_01810; anthranilate synthase component II: JBW_01811.
(2) Anthranilate => N-(5-Phospho-D-ribosyl)anthranilate. N-(5-Phospho-D-ribosyl)anthranilate + Diphosphate <=> Anthranilate + 5-Phospho-alpha-D-ribose 1-diphosphate (R01073, EC 2.4.2.18). Catalysed by anthranilate phosphoribosyltransferase: JBW_01805.
(3) N-(5-Phospho-D-ribosyl)anthranilate <=> 1-(2-Carboxyphenylamino)-1-deoxy-D-ribulose 5-phosphate (R03509, EC 5.3.1.24). Catalysed by phosphoribosylanthranilate isomerase: JBW_01806.
(4) 1-(2-Carboxyphenylamino)-1-deoxy-D-ribulose 5-phosphate => Indoleglycerol phosphate. 1-(2-Carboxyphenylamino)-1-deoxy-D-ribulose 5-phosphate <=> Indoleglycerol phosphate + CO2 + H2O (R03508, EC 4.1.1.48). Catalysed by indole-3-glycerol phosphate synthase: JBW_01807.
(5) Indoleglycerol phosphate => L-Tryptophan. L-Serine + Indoleglycerol phosphate <=> L-Tryptophan + D-Glyceraldehyde 3-phosphate + H2O (R02722, EC 4.2.1.20). Catalysed by tryptophan synthase alpha chain: JBW_01809; tryptophan synthase beta chain: JBW_01808.

Glycolysis, core module involving three-carbon compounds (module M00002, complete in this genome)
(1) Glycerone phosphate <=> D-Glyceraldehyde 3-phosphate. D-Glyceraldehyde 3-phosphate <=> Glycerone phosphate (R01015, EC 5.3.1.1). Catalysed by triosephosphate isomerase (TIM): JBW_00876, JBW_03256.
(2) D-Glyceraldehyde 3-phosphate <=> 3-Phospho-D-glyceroyl phosphate. D-Glyceraldehyde 3-phosphate + Orthophosphate + NAD+ <=> 3-Phospho-D-glyceroyl phosphate + NADH + H+ (R01061, EC 1.2.1.12). Catalysed by glyceraldehyde 3-phosphate dehydrogenase (phosphorylating): JBW_00874, JBW_02703.
(3) 3-Phospho-D-glyceroyl phosphate <=> 3-Phospho-D-glycerate. ATP + 3-Phospho-D-glycerate <=> ADP + 3-Phospho-D-glyceroyl phosphate (R01512, EC 2.7.2.3). Catalysed by phosphoglycerate kinase: JBW_00875.
(4) 3-Phospho-D-glycerate <=> 2-Phospho-D-glycerate. 2-Phospho-D-glycerate <=> 3-Phospho-D-glycerate (R01518, EC 5.4.2.12). Catalysed by 2,3-bisphosphoglycerate-independent phosphoglycerate mutase: JBW_00877.
(5) 2-Phospho-D-glycerate <=> Phosphoenolpyruvate. 2-Phospho-D-glycerate <=> Phosphoenolpyruvate + H2O (R00658, EC 4.2.1.11). Catalysed by enolase 1/2/3: JBW_00878.
(6) Phosphoenolpyruvate => Pyruvate. ATP + Pyruvate <=> ADP + Phosphoenolpyruvate (R00200, EC 2.7.1.40). Catalysed by pyruvate kinase: JBW_00872, JBW_02769.

Ornithine biosynthesis, glutamate => ornithine (module M00028, complete in this genome)
(1) L-Glutamate => N-Acetyl-L-glutamate. Acetyl-CoA + L-Glutamate <=> CoA + N-Acetyl-L-glutamate (R00259, EC 2.3.1.1). Catalysed by amino-acid N-acetyltransferase: JBW_03994; glutamate N-acetyltransferase / amino-acid N-acetyltransferase: JBW_01231, JBW_01258, JBW_03833; N-acetylglutamate synthase: JBW_00073.
(2) N-Acetyl-L-glutamate => N-Acetyl-L-glutamate 5-phosphate. ATP + N-Acetyl-L-glutamate <=> ADP + N-Acetyl-L-glutamate 5-phosphate (R02649, EC 2.7.2.8). Catalysed by acetylglutamate kinase: JBW_03832.
(3) N-Acetyl-L-glutamate 5-phosphate => N-Acetyl-L-glutamate 5-semialdehyde. N-Acetyl-L-glutamate 5-semialdehyde + Orthophosphate + NADP+ <=> N-Acetyl-L-glutamate 5-phosphate + NADPH + H+ (R03443, EC 1.2.1.38). Catalysed by N-acetyl-gamma-glutamyl-phosphate reductase: JBW_03834.
(4) N-Acetyl-L-glutamate 5-semialdehyde => N-Acetylornithine. N-Acetylornithine + 2-Oxoglutarate <=> N-Acetyl-L-glutamate 5-semialdehyde + L-Glutamate (R02283, EC 2.6.1.11). Catalysed by acetylornithine/N-succinyldiaminopimelate aminotransferase: JBW_03831.
(5) N-Acetylornithine => L-Ornithine. N-Acetylornithine + L-Glutamate <=> L-Ornithine + N-Acetyl-L-glutamate (R02282, EC 2.3.1.35). Catalysed by glutamate N-acetyltransferase / amino-acid N-acetyltransferase: JBW_01231, JBW_01258, JBW_03833.

Pentose phosphate pathway, non-oxidative phase, fructose-6P => ribose-5P (module M00007, complete in this genome)
(1) D-Fructose 6-phosphate + D-Glyceraldehyde 3-phosphate <=> D-Erythrose 4-phosphate + D-Xylulose 5-phosphate (R01067, EC 2.2.1.1). Catalysed by transketolase: JBW_00766, JBW_00767, JBW_00984, JBW_00985, JBW_02611, JBW_02795, JBW_03329, JBW_03330.
(2) D-Erythrose 4-phosphate + D-Fructose 6-phosphate <=> Sedoheptulose 7-phosphate + D-Glyceraldehyde 3-phosphate. Sedoheptulose 7-phosphate + D-Glyceraldehyde 3-phosphate <=> D-Erythrose 4-phosphate + D-Fructose 6-phosphate (R08575, EC 2.2.1.2). Catalysed by transaldolase: JBW_00983.
(3) Sedoheptulose 7-phosphate + D-Glyceraldehyde 3-phosphate <=> D-Ribose 5-phosphate + D-Xylulose 5-phosphate (R01641, EC 2.2.1.1). Catalysed by transketolase: JBW_00766, JBW_00767, JBW_00984, JBW_00985, JBW_02611, JBW_02795, JBW_03329, JBW_03330.
(4) D-Xylulose 5-phosphate <=> D-Ribulose 5-phosphate. D-Ribulose 5-phosphate <=> D-Xylulose 5-phosphate (R01529, EC 5.1.3.1). Catalysed by ribulose-phosphate 3-epimerase: JBW_02089, JBW_03333.
(5) D-Ribulose 5-phosphate <=> D-Ribose 5-phosphate. D-Ribose 5-phosphate <=> D-Ribulose 5-phosphate (R01056, EC 5.3.1.6). Catalysed by ribose 5-phosphate isomerase B: JBW_00538, JBW_00980, JBW_03331.

Formaldehyde assimilation, ribulose monophosphate pathway (module M00345, complete in this genome)
(1) D-Ribulose 5-phosphate + Formaldehyde <=> D-arabino-Hex-3-ulose 6-phosphate (R05338, EC 4.1.2.43). Catalysed by 3-hexulose-6-phosphate synthase: JBW_00828.
(2) D-arabino-Hex-3-ulose 6-phosphate <=> D-Fructose 6-phosphate (R05339, EC 5.3.1.27). Catalysed by 6-phospho-3-hexuloisomerase: JBW_00829.
(3) D-Fructose 6-phosphate <=> D-Fructose 1,6-bisphosphate. ATP + D-Fructose 6-phosphate <=> ADP + D-Fructose 1,6-bisphosphate (R00756, EC 2.7.1.11). Catalysed by 6-phosphofructokinase 1: JBW_02610, JBW_03140, JBW_03328, JBW_03341; ATP-dependent phosphofructokinase / diphosphate-dependent phosphofructokinase: JBW_03250, JBW_03474, JBW_03901, JBW_04070.
(4) D-Fructose 1,6-bisphosphate <=> D-Glyceraldehyde 3-phosphate. D-Fructose 1,6-bisphosphate <=> Glycerone phosphate + D-Glyceraldehyde 3-phosphate (R01068, EC 4.1.2.13). Catalysed by fructose-bisphosphate aldolase, class II: JBW_00099, JBW_01413, JBW_02515, JBW_02867, JBW_03136, JBW_04347, JBW_04348.

Phenylalanine biosynthesis, chorismate => phenylpyruvate => phenylalanine (module M00024, complete in this genome)
(1) Chorismate <=> Prephenate (R01715, EC 5.4.99.5). Catalysed by chorismate mutase: JBW_01912; chorismate mutase: JBW_02377; 3-deoxy-7-phosphoheptulonate synthase / chorismate mutase: JBW_01677.
(2) Prephenate => Phenylpyruvate. Prephenate <=> Phenylpyruvate + H2O + CO2 (R01373, EC 4.2.1.51). Catalysed by prephenate dehydratase: JBW_01812.
(3) Phenylpyruvate => L-Phenylalanine. L-Phenylalanine + 2-Oxoglutarate <=> Phenylpyruvate + L-Glutamate (R00694, EC 2.6.1.57, 2.6.1.9). Catalysed by histidinol-phosphate aminotransferase: JBW_02913; aromatic-amino-acid transaminase: JBW_02842.

Tyrosine biosynthesis, chorismate => HPP => tyrosine (module M00025, complete in this genome)
(1) Chorismate => Prephenate. Reaction R01715 (JBW_01912, JBW_02377, JBW_01677), as in step 1 of module M00024.
(2) Prephenate => 3-(4-Hydroxyphenyl)pyruvate. Prephenate + NAD+ <=> 3-(4-Hydroxyphenyl)pyruvate + CO2 + NADH + H+ (R01728, EC 1.3.1.12). Catalysed by prephenate dehydrogenase: JBW_02820.
(3) 3-(4-Hydroxyphenyl)pyruvate => L-Tyrosine. L-Tyrosine + 2-Oxoglutarate <=> 3-(4-Hydroxyphenyl)pyruvate + L-Glutamate (R00734, EC 2.6.1.57, 2.6.1.9). Catalysed by histidinol-phosphate aminotransferase: JBW_02913; aromatic-amino-acid transaminase: JBW_02842.

Proline biosynthesis, glutamate => proline (module M00015, complete in this genome)
(1) L-Glutamate => L-Glutamyl 5-phosphate. ATP + L-Glutamate <=> ADP + L-Glutamyl 5-phosphate (R00239, EC 2.7.2.11). Catalysed by glutamate 5-kinase: JBW_01257, JBW_01748.
(2) L-Glutamyl 5-phosphate => L-Glutamate 5-semialdehyde. L-Glutamate 5-semialdehyde + Orthophosphate + NADP+ <=> L-Glutamyl 5-phosphate + NADPH + H+ (R03313, EC 1.2.1.41). Catalysed by glutamate-5-semialdehyde dehydrogenase: JBW_01749.
(3) L-Glutamate 5-semialdehyde => (S)-1-Pyrroline-5-carboxylate. L-Glutamate 5-semialdehyde <=> (S)-1-Pyrroline-5-carboxylate + H2O (R03314). Non-enzymatic.
(4) (S)-1-Pyrroline-5-carboxylate => L-Proline. L-Proline + NADP+ <=> (S)-1-Pyrroline-5-carboxylate + NADPH + H+ (R01251, EC 1.5.1.2). Catalysed by pyrroline-5-carboxylate reductase: JBW_02053, JBW_03054.

Arginine biosynthesis, ornithine => arginine (module M00844, complete in this genome)
(1) Carbamoyl phosphate + L-Ornithine => L-Citrulline. Carbamoyl phosphate + L-Ornithine <=> Orthophosphate + L-Citrulline (R01398, EC 2.1.3.3). Catalysed by ornithine carbamoyltransferase: JBW_02532, JBW_03830.
(2) L-Citrulline + L-Aspartate => N-(L-Arginino)succinate. ATP + L-Citrulline + L-Aspartate <=> AMP + Diphosphate + N-(L-Arginino)succinate (R01954, EC 6.3.4.5). Catalysed by argininosuccinate synthase: JBW_03829.
(3) N-(L-Arginino)succinate => L-Arginine + Fumarate. N-(L-Arginino)succinate <=> Fumarate + L-Arginine (R01086, EC 4.3.2.1). Catalysed by argininosuccinate lyase: JBW_03828.

Cysteine biosynthesis, serine => cysteine (module M00021, complete in this genome)
(1) L-Serine => O-Acetyl-L-serine. L-Serine + Acetyl-CoA <=> O-Acetyl-L-serine + CoA (R00586, EC 2.3.1.30). Catalysed by serine O-acetyltransferase: JBW_00056, JBW_03605, JBW_03909.
(2) O-Acetyl-L-serine + Hydrogen sulfide => L-Cysteine. O-Acetyl-L-serine + Hydrogen sulfide <=> L-Cysteine + Acetate (R00897, EC 2.5.1.47). Catalysed by cysteine synthase: JBW_02928.

Shikimate pathway, phosphoenolpyruvate + erythrose-4P => chorismate (module M00022, partly present)
(1) Phosphoenolpyruvate + D-Erythrose 4-phosphate => 2-Dehydro-3-deoxy-D-arabino-heptonate 7-phosphate. Phosphoenolpyruvate + D-Erythrose 4-phosphate + H2O <=> 2-Dehydro-3-deoxy-D-arabino-heptonate 7-phosphate + Orthophosphate (R01826, EC 2.5.1.54). Catalysed by 3-deoxy-7-phosphoheptulonate synthase: JBW_01803, JBW_02821; 3-deoxy-7-phosphoheptulonate synthase / chorismate mutase: JBW_01677.
(2) 2-Dehydro-3-deoxy-D-arabino-heptonate 7-phosphate => 3-Dehydroquinate. 2-Dehydro-3-deoxy-D-arabino-heptonate 7-phosphate <=> 3-Dehydroquinate + Orthophosphate (R03083, EC 4.2.3.4). Catalysed by 3-dehydroquinate synthase: JBW_02243.
(3) 3-Dehydroquinate => 3-Dehydroshikimate. 3-Dehydroquinate <=> 3-Dehydroshikimate + H2O (R03084, EC 4.2.1.10). Catalysed by 3-dehydroquinate dehydratase I: JBW_01799.
(4) 3-Dehydroshikimate => Shikimate. Reaction R02413. No gene is listed for this step.
(5) Shikimate => Shikimate 3-phosphate. ATP + Shikimate <=> ADP + Shikimate 3-phosphate (R02412, EC 2.7.1.71). Catalysed by shikimate kinase: JBW_01801, JBW_02242.
(6) Shikimate 3-phosphate => 5-O-(1-Carboxyvinyl)-3-phosphoshikimate. Phosphoenolpyruvate + Shikimate 3-phosphate <=> Orthophosphate + 5-O-(1-Carboxyvinyl)-3-phosphoshikimate (R03460, EC 2.5.1.19). Catalysed by 3-phosphoshikimate 1-carboxyvinyltransferase: JBW_02389.
(7) 5-O-(1-Carboxyvinyl)-3-phosphoshikimate => Chorismate. 5-O-(1-Carboxyvinyl)-3-phosphoshikimate <=> Chorismate + Orthophosphate (R01714, EC 4.2.3.5). Catalysed by chorismate synthase: JBW_01802.

Isoleucine biosynthesis, pyruvate => 2-oxobutanoate (module M00535, partly present)
(1) Pyruvate => (R)-2-Methylmalate. Reaction R07399. No gene is listed for this step.
(2) (R)-2-Methylmalate => 2-Methylmaleate. (R)-2-Methylmalate <=> 2-Methylmaleate + H2O (R03896, EC 4.2.1.35). Catalysed by 3-isopropylmalate/(R)-2-methylmalate dehydratase large subunit: JBW_03596, JBW_03598; 3-isopropylmalate/(R)-2-methylmalate dehydratase small subunit: JBW_03597, JBW_03599.
(3) 2-Methylmaleate => D-erythro-3-Methylmalate. 2-Methylmaleate + H2O <=> D-erythro-3-Methylmalate (R03898, EC 4.2.1.35). Catalysed by 3-isopropylmalate/(R)-2-methylmalate dehydratase large subunit: JBW_03596, JBW_03598; 3-isopropylmalate/(R)-2-methylmalate dehydratase small subunit: JBW_03597, JBW_03599.
(4) D-erythro-3-Methylmalate => 2-Oxobutanoate. 2-Oxobutanoate + CO2 + NADH + H+ <=> D-erythro-3-Methylmalate + NAD+ (R00994, EC 1.1.1.85). Catalysed by 3-isopropylmalate dehydrogenase: JBW_00552.

Serine biosynthesis, glycerate-3P => serine (module M00020, partly present)
(1) 3-Phospho-D-glycerate <=> 3-Phosphonooxypyruvate. 3-Phospho-D-glycerate + NAD+ <=> 3-Phosphonooxypyruvate + NADH + H+ (R01513, EC 1.1.1.95). Catalysed by D-3-phosphoglycerate dehydrogenase / 2-oxoglutarate reductase: JBW_00098, JBW_00439, JBW_00545, JBW_03320, JBW_04299.
(2) 3-Phosphonooxypyruvate <=> O-Phospho-L-serine. O-Phospho-L-serine + 2-Oxoglutarate <=> 3-Phosphonooxypyruvate + L-Glutamate (R04173, EC 2.6.1.52). Catalysed by phosphoserine aminotransferase: JBW_00441.
(3) O-Phospho-L-serine => L-Serine. Reaction R00582. No gene is listed for this step.

Citrate cycle, first carbon oxidation, oxaloacetate => 2-oxoglutarate (module M00010, partly present)
(1) Oxaloacetate + Acetyl-CoA => Citrate. Reaction R00351. No gene is listed for this step.
(2) Citrate => Isocitrate. Citrate <=> cis-Aconitate + H2O (R01325, EC 4.2.1.3). Catalysed by aconitate hydratase: JBW_01781, JBW_04283, JBW_04520. Then: Isocitrate <=> cis-Aconitate + H2O (R01900, EC 4.2.1.3). Catalysed by aconitate hydratase: JBW_01781, JBW_04283, JBW_04520. Alternatively: Citrate <=> Isocitrate (R01324, EC 4.2.1.3). Catalysed by aconitate hydratase: JBW_01781, JBW_04283, JBW_04520.
(3) Isocitrate => 2-Oxoglutarate. Isocitrate + NADP+ <=> Oxalosuccinate + NADPH + H+ (R01899, EC 1.1.1.42). Catalysed by isocitrate dehydrogenase: JBW_01782. Then: Oxalosuccinate <=> 2-Oxoglutarate + CO2 (R00268, EC 1.1.1.42). Catalysed by isocitrate dehydrogenase: JBW_01782. Alternatively: Isocitrate + NADP+ <=> 2-Oxoglutarate + CO2 + NADPH + H+ (R00267, EC 1.1.1.42). Catalysed by isocitrate dehydrogenase: JBW_01782.

Further reactions
* N-Succinyl-2-L-amino-6-oxoheptanedioate => N-Succinyl-LL-2,6-diaminoheptanedioate. N-Succinyl-LL-2,6-diaminoheptanedioate + 2-Oxoglutarate <=> N-Succinyl-2-L-amino-6-oxoheptanedioate + L-Glutamate (R04475, EC 2.6.1.17). Catalysed by acetylornithine/N-succinyldiaminopimelate aminotransferase: JBW_03831.
* L-Threonine => 2-Oxobutanoate. L-Threonine <=> 2-Oxobutanoate + Ammonia (R00996, EC 4.3.1.19). Catalysed by threonine dehydratase: JBW_00521, JBW_01399, JBW_03519.
* L-Methionine => S-Adenosyl-L-methionine. Orthophosphate + Diphosphate + S-Adenosyl-L-methionine <=> ATP + L-Methionine + H2O (R00177, EC 2.5.1.6). Catalysed by S-adenosylmethionine synthetase: JBW_01242, JBW_02075.
* L-Arginine => L-Ornithine + Urea. L-Arginine + H2O <=> L-Ornithine + Urea (R00551, EC 3.5.3.1). Catalysed by arginase: JBW_04595.
* O-Phospho-L-homoserine => L-Threonine. O-Phospho-L-homoserine + H2O <=> L-Threonine + Orthophosphate (R01466, EC 4.2.3.1). Catalysed by threonine synthase: JBW_01939, JBW_04001.
* Prephenate => L-Arogenate. Oxaloacetate + L-Arogenate <=> L-Aspartate + Prephenate (R01731, EC 2.6.1.57). Catalysed by aromatic-amino-acid transaminase: JBW_02842.
* L-Arogenate => L-Phenylalanine. L-Arogenate <=> L-Phenylalanine + H2O + CO2 (R00691, EC 4.2.1.51). Catalysed by prephenate dehydratase: JBW_01812.
* D-Ribose 5-phosphate => 5-Phospho-alpha-D-ribose 1-diphosphate. ATP + D-Ribose 5-phosphate <=> AMP + 5-Phospho-alpha-D-ribose 1-diphosphate (R01049, EC 2.7.6.1). Catalysed by ribose-phosphate pyrophosphokinase: JBW_00523.
* 3-Methyl-2-oxobutanoic acid => alpha-Isopropylmalate. alpha-Isopropylmalate + CoA <=> Acetyl-CoA + 3-Methyl-2-oxobutanoic acid + H2O (R01213, EC 2.3.3.13). Catalysed by 2-isopropylmalate synthase: JBW_00551, JBW_02528.
* alpha-Isopropylmalate => (2R,3S)-3-Isopropylmalate. (2R,3S)-3-Isopropylmalate <=> alpha-Isopropylmalate (R10170, EC 4.2.1.33). Catalysed by 3-isopropylmalate/(R)-2-methylmalate dehydratase large subunit: JBW_03596, JBW_03598; 3-isopropylmalate/(R)-2-methylmalate dehydratase small subunit: JBW_03597, JBW_03599.
* (2R,3S)-3-Isopropylmalate => 4-Methyl-2-oxopentanoate. (2R,3S)-3-Isopropylmalate + NAD+ <=> 4-Methyl-2-oxopentanoate + CO2 + NADH + H+ (R10052, EC 1.1.1.85). Catalysed by 3-isopropylmalate dehydrogenase: JBW_00552.
* L-Aspartate => L-Asparagine. ATP + L-Aspartate + L-Glutamine + H2O <=> AMP + Diphosphate + L-Asparagine + L-Glutamate (R00578, EC 6.3.5.4). Catalysed by asparagine synthase (glutamine-hydrolysing): JBW_02592, JBW_03374.
* L-Glutamate => L-Glutamine. ATP + L-Glutamate + Ammonia <=> ADP + Orthophosphate + L-Glutamine (R00253, EC 6.3.1.2). Catalysed by glutamine synthetase: JBW_02716, JBW_02717.
* L-Glutamine => L-Glutamate. 2 L-Glutamate + NADP+ <=> L-Glutamine + 2-Oxoglutarate + NADPH + H+ (R00114, EC 1.4.1.13). Catalysed by glutamate synthase (NADPH) large chain: JBW_04748; glutamate synthase (NADPH) small chain: JBW_01647, JBW_04262.
* L-Threonine <=> Glycine. L-Threonine <=> Glycine + Acetaldehyde (R00751, EC 4.1.2.48). Catalysed by threonine aldolase: JBW_03081.
* Glycine <=> L-Serine. 5,10-Methylenetetrahydrofolate + Glycine + H2O <=> Tetrahydrofolate + L-Serine (R00945, EC 2.1.2.1). Catalysed by glycine hydroxymethyltransferase: JBW_00540, JBW_03282.
* L-Serine => Pyruvate. L-Serine <=> Pyruvate + Ammonia (R00220, EC 4.3.1.17, 4.3.1.19). Catalysed by L-serine dehydratase: JBW_01831, JBW_01832; threonine dehydratase: JBW_00521, JBW_01399, JBW_03519.
* (S)-1-Pyrroline-5-carboxylate => L-Proline. L-Proline + NAD+ <=> (S)-1-Pyrroline-5-carboxylate + NADH + H+ (R01248, EC 1.5.1.2). Catalysed by pyrroline-5-carboxylate reductase: JBW_02053, JBW_03054.
* O-Phospho-L-serine => L-Cysteine. O-Phospho-L-serine + Hydrogen sulfide <=> L-Cysteine + Orthophosphate (R07274, EC 2.5.1.47). Catalysed by cysteine synthase: JBW_02928.
* L-Histidinol => L-Histidine. L-Histidinol + 2 NAD+ + H2O <=> L-Histidine + 2 NADH + 2 H+ (R01158, EC 1.1.1.23). Catalysed by histidinol dehydrogenase: JBW_02914.
* L-Leucine <=> 4-Methyl-2-oxopentanoate. L-Leucine + 2-Oxoglutarate <=> 4-Methyl-2-oxopentanoate + L-Glutamate (R01090, EC 2.6.1.42). Catalysed by branched-chain amino acid aminotransferase: JBW_00931, JBW_01095, JBW_03827.

Modules complete in this genome
* Lysine biosynthesis, DAP aminotransferase pathway, aspartate => lysine (M00527)
* Valine/isoleucine biosynthesis, pyruvate => valine / 2-oxobutanoate => isoleucine (M00019)
* Cysteine biosynthesis, serine => cysteine (M00021)
* Tryptophan biosynthesis, chorismate => tryptophan (M00023)
* Phenylalanine biosynthesis, chorismate => phenylpyruvate => phenylalanine (M00024)
* Tyrosine biosynthesis, chorismate => HPP => tyrosine (M00025)
* Histidine biosynthesis, PRPP => histidine (M00026)
* Ornithine biosynthesis, glutamate => ornithine (M00028)
* Formaldehyde assimilation, ribulose monophosphate pathway (M00345)
* Glycolysis, core module involving three-carbon compounds (M00002)
* PRPP biosynthesis, ribose-5P => PRPP (M00005)
* Pentose phosphate pathway, non-oxidative phase, fructose-6P => ribose-5P (M00007)
* Proline biosynthesis, glutamate => proline (M00015)
* Methionine biosynthesis, aspartate => homoserine => methionine (M00017)
* Threonine biosynthesis, aspartate => homoserine => threonine (M00018)
* Isoleucine biosynthesis, threonine => 2-oxobutanoate => isoleucine (M00570)
* Leucine biosynthesis, 2-oxoisovalerate => 2-oxoisocaproate (M00432)
* Arginine biosynthesis, ornithine => arginine (M00844)
